AAA028G02_SEED_model (joshamilton/Hamilton_acI_2017): genome-scale metabolic model of an organism or community that the file does not name
File AAA028G02.xml in the GitHub repository joshamilton/Hamilton_acI_2017.

The model has 708 reactions, 848 metabolites and 457 genes. Metabolites by compartment: cytosol_0 734, extracellular_0 114.
The model file names no subsystems; reactions are grouped by the subsystem or pathway that their identifiers have in BiGG, VMH, KEGG or MetaCyc, so a group may be only a fragment of its pathway.

Subsystems (reactions, genes):
- Reactions with no subsystem: 198, 164
- Transport: 66, 71
- Exchange and demand reactions: 57, 0
- Purine metabolism: 46, 27
- Pyrimidine metabolism: 31, 25
- Fatty acid biosynthesis: 25, 11
- Phenylalanine, tyrosine and tryptophan biosynthesis: 16, 15
- Glycine, serine and threonine metabolism: 14, 16
- Arginine and proline metabolism: 13, 12
- Nicotinate and nicotinamide metabolism: 12, 10
- Fatty acid elongation: 12, 3
- Cysteine and methionine metabolism: 11, 8
- Folate biosynthesis: 11, 7
- Histidine metabolism: 11, 13
- Alanine, aspartate and glutamate metabolism: 10, 11
- Citrate cycle (TCA cycle): 10, 8
- Glycolysis / Gluconeogenesis: 10, 12
- Valine, leucine and isoleucine degradation: 10, 7
- Pantothenate and CoA biosynthesis: 10, 8
- Terpenoid backbone biosynthesis: 9, 5
- Valine, leucine and isoleucine biosynthesis: 9, 6
- Riboflavin metabolism: 8, 5
- Amino sugar and nucleotide sugar metabolism: 7, 8
- Ubiquinone and other terpenoid-quinone biosynthesis: 6, 6
- Pentose phosphate pathway: 6, 5
- Vitamin B6 metabolism: 6, 6
- Pyruvate metabolism: 5, 5
- Fructose and mannose metabolism: 4, 5
- Glycerophospholipid metabolism: 4, 2
- Peptidoglycan biosynthesis: 4, 4
- Lysine biosynthesis: 4, 3
- Porphyrin and chlorophyll metabolism: 4, 4
- Lysine degradation: 3, 2
- Phenylalanine metabolism: 3, 3
- Propanoate metabolism: 3, 1
- Starch and sucrose metabolism: 3, 6
- One carbon pool by folate: 3, 2
- Tryptophan metabolism: 3, 3
- Glyoxylate and dicarboxylate metabolism: 3, 3
- Streptomycin biosynthesis: 2, 2
- Thiamine metabolism: 2, 2
- D-Glutamine and D-glutamate metabolism: 2, 2
- D-Alanine metabolism: 2, 2
- beta-Alanine metabolism: 2, 2
- Synthesis and degradation of ketone bodies: 2, 2
- Glycerolipid metabolism: 2, 3
- long-chain fatty acid activation: 2, 2
- Fatty Acid Degradation: 2, 3
- aerobic respiration I (cytochrome c): 2, 3
- Nitrogen metabolism: 2, 1
- Methane metabolism: 1, 1
- superpathway of chorismate metabolism: 1, 1
- Butanoate metabolism: 1, 3
- ophiobolin F biosynthesis: 1, 1
- Glutathione metabolism: 1, 3
- Tyrosine metabolism: 1, 1
- Ascorbate and aldarate metabolism: 1, 1
- Carbon fixation in photosynthetic organisms: 1, 1
- superpathway of histidine, purine, and pyrimidine biosynthesis: 1, 2
- Galactose metabolism: 1, 3
- enterobacterial common antigen biosynthesis: 1, 1
- Carbon fixation pathways in prokaryotes: 1, 2
- (aminomethyl)phosphonate degradation: 1, 1
- acetoin degradation: 1, 1
- aminopropanol phosphate biosynthesis II: 1, 0
- Tropane, piperidine and pyridine alkaloid biosynthesis: 1, 0

Biomass reaction GramNegativeBiomass auto biomass: 0.010648 Dianteisoheptadecanoylphosphatidylglycerol + 0.00309647 FAD + 0.00309647 2-Demethylmenaquinone 8 + 0.241799 L-Isoleucine + 0.50987 Glycine + 0.010648 Diisoheptadecanoylphosphatidylethanolamine + 0.00309647 NADP + 0.427934 L-Alanine + Protein biosynthesis + 0.0761465 L-Cysteine + 0.010648 Diisoheptadecanoylphosphatidylglycerol + 0.00309647 Zn2+ + 0.0250106 core oligosaccharide lipid A + 35.5403 H2O + 0.127801 L-Methionine + 0.154519 L-Phenylalanine + 0.0160207 dGTP + 0.0250106 Peptidoglycan polymer (n subunits) + 0.120677 L-Tyrosine + 0.00309647 CoA + 0.010648 Dianteisoheptadecanoylphosphatidylethanolamine + 0.00309647 Siroheme + 0.135407 GTP + 0.00309647 Cl- + 0.00309647 5-Methyltetrahydrofolate + 0.184355 L-Proline + 0.0908319 UTP + 0.00309647 Tetrahydrofolate + 0.00309647 Cu2+ + 0.352233 L-Valine + 0.010648 Stearoylcardiolipin (B. subtilis) + 0.00309647 10-Formyltetrahydrofolate + 0.375389 L-Leucine + 0.00309647 Spermidine + 0.00309647 Mn2+ + 0.00309647 Mg + 0.200831 L-Aspartate + 0.211073 L-Threonine + 0.285438 L-Lysine + 0.00309647 Putrescine + 0.00309647 Sulfate + 0.010648 Phosphatidylglycerol dioctadecanoyl + 0.010648 Isoheptadecanoylcardiolipin (B. subtilis) + 0.0792636 L-Histidine + 0.0472019 L-Tryptophan + RNA transcription + 0.00309647 TPP + 0.200831 L-Asparagine + 0.0250106 Bactoprenyl diphosphate + 0.179456 L-Serine + 0.219088 L-Glutamine + DNA replication + 0.00309647 Riboflavin + 0.00309647 Ca2+ + 0.0160207 dCTP + 0.00309647 Fe2+ + 0.010648 Anteisoheptadecanoylcardiolipin (B. subtilis) + 0.00309647 GSH + 0.00309647 Pyridoxal phosphate + 0.00309647 NAD + 0.00309647 Calomide + 0.00309647 Menaquinone 8 + 0.0160207 TTP + 0.00309647 Co2+ + 0.00309647 K+ + 0.0160207 dATP + 0.00309647 Ubiquinone-8 + 40.1102 ATP + 0.00309647 fe3 + 0.00309647 ACP + 0.00309647 S-Adenosyl-L-methionine + 0.0841036 CTP + 0.010648 phosphatidylethanolamine dioctadecanoyl + 0.246697 L-Arginine + 0.00309647 Heme + 0.219088 L-Glutamate => 40 ADP + 0.0250106 Peptidoglycan polymer (n-1 subunits) + 0.00309647 Dimethylbenzimidazole + 40 H+ + 0.00309647 Cobinamide + 0.00309647 apo-ACP + Biomass + 0.484601 PPi + 39.9969 Phosphate